One subsystem of MYb375 (Mvgnu/glyclact), a genome-scale metabolic model of an organism or community that the file does not name: 7 reactions and 3 genes.
The model file names no subsystems; reactions are grouped by the subsystem or pathway that their identifiers have in BiGG, VMH, KEGG or MetaCyc, so a group may be only a fragment of its pathway.

1. Adenosine 5'-phosphosulfate reductase;, EC 1.8.4.10
   Adenosine 5'-phosphosulfate + Reduced thioredoxin => AMP + 2 H+ + Sulfite + Oxidized thioredoxin  (cytosol)
   Genes: NOEGBLFC_01978

2. Thiosulfate Reductase, EC 2.8.1.3
   Oxidized glutathione + Hydrogen sulfide + Sulfite => 2 Reduced glutathione + Thiosulfate  (cytosol)

3. FMNH2 dependent monooxygenase  pentanesulfonate
   Reduced FMN + O2 + Pentanesulfonate => FMN C17H19N4O9P + H2O + H+ + Pentanal + Sulfite  (cytosol)
   Genes: NOEGBLFC_00867

4. FMNH2 dependent dimethylsulfone monooxygenase
   Dimethyl sulfone + 2 Reduced FMN + 2 O2 => Formaldehyde + 2 FMN C17H19N4O9P + 2 H2O + 5 H+ + Methanesulfonate  (cytosol)
   Genes: NOEGBLFC_03466

5. FMNH2 dependent monooxygenase
   Reduced FMN + O2 + Taurine => Aminoacetaldehyde + FMN C17H19N4O9P + H2O + H+ + Sulfite  (cytosol)
   Genes: NOEGBLFC_00867

6. Aminoacetaldehyde oxidation
   Aminoacetaldehyde + H2O + NAD+ <=> Glycine + 2 H+ + NADH  (cytosol)

7. Sulfite reductase (menaquinol) periplasmic
   2 H+ [periplasm] + 3 Menaquinol 8 [cytosol] + Sulfite [periplasm] => 3 H2O [periplasm] + Hydrogen sulfide [periplasm] + 3 Menaquinone 8 [cytosol]

Genes: NOEGBLFC_01978, NOEGBLFC_00867, NOEGBLFC_03466

Subsystem: Sulfur metabolism